# Lipoic acid metabolism - Alteromonas sp. 76-1
KEGG pathway alte00785
Organism: Alteromonas sp. 76-1 (Prokaryotes > Bacteria > other Gammaproteobacteria > Alteromonas)
Derived from the reference map by orthology, which does not show that the pathway is active here.
Only part of this genome's gene assignments is listed here.
Class: Metabolism > Metabolism of cofactors and vitamins

Lipoic acid biosynthesis, plants and bacteria, octanoyl-ACP => dihydrolipoyl-E2/H (module M00881, complete in this genome):
Step 1: Octanoyl-[acp] => [Lipoyl-carrier protein E2]-N6-octanoyl-L-lysine. Reaction R12427.
Step 2: [Lipoyl-carrier protein E2]-N6-octanoyl-L-lysine => Enzyme N6-(dihydrolipoyl)lysine. [Lipoyl-carrier protein E2]-N6-octanoyl-L-lysine + [Fe-S] cluster scaffold protein carrying a [4Fe-4S]2+ cluster + 2 S-Adenosyl-L-methionine + 2 Reduced [2Fe-2S] ferredoxin + 8 H+ <=> Enzyme N6-(dihydrolipoyl)lysine + [Fe-S] cluster scaffold protein + 2 Hydrogen sulfide + 4 Fe2+ + 2 L-Methionine + 2 5'-Deoxyadenosine + 2 Oxidized [2Fe-2S] ferredoxin (R12423, EC 2.8.1.8). Catalysed by lipoyl synthase: ALT761_01727.
Step 3: From the substrate of step 1: Octanoyl-[acp] => [Glycine cleavage system H]-N6-octanoyl-L-lysine. Reaction R12428.
Step 4: [Glycine cleavage system H]-N6-octanoyl-L-lysine => Dihydrolipoylprotein. [Glycine cleavage system H]-N6-octanoyl-L-lysine + [Fe-S] cluster scaffold protein carrying a [4Fe-4S]2+ cluster + 2 S-Adenosyl-L-methionine + 2 Reduced [2Fe-2S] ferredoxin + 8 H+ <=> Dihydrolipoylprotein + [Fe-S] cluster scaffold protein + 2 Hydrogen sulfide + 4 Fe2+ + 2 L-Methionine + 2 5'-Deoxyadenosine + 2 Oxidized [2Fe-2S] ferredoxin (R12424, EC 2.8.1.8). Catalysed by lipoyl synthase: ALT761_01727.

Further reactions:
* [Dihydrolipoyllysine-residue acetyltransferase] S-acetyldihydrolipoyllysine => Acetyl-CoA + Enzyme N6-(dihydrolipoyl)lysine. Acetyl-CoA + Enzyme N6-(dihydrolipoyl)lysine <=> CoA + [Dihydrolipoyllysine-residue acetyltransferase] S-acetyldihydrolipoyllysine (R02569, EC 2.3.1.12). Catalysed by pyruvate dehydrogenase E2 component (dihydrolipoyllysine-residue acetyltransferase): ALT761_03148.
* Enzyme N6-(dihydrolipoyl)lysine <=> Enzyme N6-(lipoyl)lysine. Enzyme N6-(dihydrolipoyl)lysine + NAD+ <=> Enzyme N6-(lipoyl)lysine + NADH + H+ (R07618, EC 1.8.1.4). Catalysed by dihydrolipoyl dehydrogenase: ALT761_03147.
* Dihydrolipoylprotein <=> Lipoylprotein. Dihydrolipoylprotein + NAD+ <=> Lipoylprotein + NADH + H+ (R03815, EC 1.8.1.4). Catalysed by dihydrolipoyl dehydrogenase: ALT761_03147.

Modules complete in this genome:
* Lipoic acid biosynthesis, plants and bacteria, octanoyl-ACP => dihydrolipoyl-E2/H (M00881)
